KBase model GCF_000025305.1: Terpenoid backbone biosynthesis
Organism: Acidaminococcus fermentans DSM 20731
13 reactions and 9 genes.
The model file names no subsystems; reactions are grouped by the subsystem or pathway that their identifiers have in BiGG, VMH, KEGG or MetaCyc, so a group may be only a fragment of its pathway.

reaction | equation | compartment | EC | gene rule | PMID
dimethyallyl diphosphate:NADP+ oxidoreductase | NADPH + H+ + 1-Hydroxy-2-methyl-2-butenyl 4-diphosphate -> H2O + NADP + DMAPP | cytosol | 1.17.1.2 | ACFER_RS06320 | -
Isopentenyl-diphosphate delta3-delta2-isomerase | Isopentenyldiphosphate <-> DMAPP | cytosol | 5.3.3.2 | fni [ACFER_RS06315] | -
Dimethylallyl-diphosphate:isopentenyl-diphosphate | Isopentenyldiphosphate + DMAPP -> PPi + H+ + Geranyldiphosphate | cytosol | 2.5.1.1 | ACFER_RS04460 | -
Geranyl-diphosphate:isopentenyl-diphosphate geranyltrans-transferase | Isopentenyldiphosphate + Geranyldiphosphate -> PPi + H+ + Farnesyldiphosphate | cytosol | 2.5.1.10 | ACFER_RS04460 | -
trans,trans-Farnesyl-diphosphate:isopentenyl-diphosphate farnesyltranstransferase | Isopentenyldiphosphate + Farnesyldiphosphate -> PPi + H+ + Geranylgeranyl diphosphate | cytosol | 2.5.1.29 | ACFER_RS00570 | -
Undecaprenyl diphosphate synthase | 8 Isopentenyldiphosphate + Farnesyldiphosphate <-> 8 PPi + 8 H+ + Bactoprenyl diphosphate | cytosol | 2.5.1.31 | ACFER_RS07005 | -
1-Deoxy-D-xylulose-5-phosphate isomeroreductase | NADP + 2-C-methyl-D-erythritol4-phosphate <-> NADPH + H+ + 1-deoxy-D-xylulose5-phosphate | cytosol | 1.1.1.267 | ACFER_RS06995 | -
1-hydroxy-2-methyl-2-(E)-butenyl 4-diphosphate reductase (dmpp) | NADH + H+ + 1-Hydroxy-2-methyl-2-butenyl 4-diphosphate -> H2O + NAD + DMAPP | cytosol | 1.17.1.2 | ACFER_RS06320 | -
isopentenyl-diphosphate:NAD+ oxidoreductase | NADH + H+ + 1-Hydroxy-2-methyl-2-butenyl 4-diphosphate -> H2O + NAD + Isopentenyldiphosphate | cytosol | 1.17.1.2 | ACFER_RS06320 | -
CTP: 2-C-Methyl-D-erythritol 4-phosphate cytidylyltransferase | CTP + 2-C-methyl-D-erythritol4-phosphate <-> PPi + 4--cytidine5-diphospho-2-C-methyl-D-erythritol | cytosol | 2.7.7.60 | ACFER_RS03920 | -
ATP:4-(Cytidine 5'-diphospho)-2-C-methyl-D-erythritol 2-phosphotransferase | ATP + 4--cytidine5-diphospho-2-C-methyl-D-erythritol <-> ADP + H+ + 2-phospho-4--cytidine5-diphospho-2-C-methyl-D-erythritol | cytosol | 2.7.1.148 | ispE [ACFER_RS07380] | -
2-Phospho-4-(cytidine 5'-diphospho)-2-C-methyl-D-erythritol CMP-lyase (cyclizing) | 2-phospho-4--cytidine5-diphospho-2-C-methyl-D-erythritol <-> CMP + 2-C-methyl-D-erythritol2-4-cyclodiphosphate | cytosol | 4.6.1.12 | ACFER_RS03770 | -
isopentenyl-diphosphate:NAD(P)+ oxidoreductase | NADPH + H+ + 1-Hydroxy-2-methyl-2-butenyl 4-diphosphate -> H2O + NADP + Isopentenyldiphosphate | cytosol | 1.17.1.2 | ACFER_RS06320 | -

Genes: ACFER_RS06320, ACFER_RS00570, ACFER_RS06995, fni, ACFER_RS03770, ispE, ACFER_RS03920, ACFER_RS04460, ACFER_RS07005